Glycine, serine and threonine metabolism in Myxococcus xanthus (strain DK 1622)
Subsystem of Path2Models BMID000000140860, a genome-scale metabolic model of Myxococcus xanthus (strain DK 1622). It holds 34 reactions and 67 genes.
The model assigns no subsystems; reactions are grouped by the KEGG pathway of their KEGG reaction, so a group may be only a fragment of its pathway. Arrows are two-way because the pipeline did not curate directions.

1. L-serine hydro-lyase (adding homocysteine; L-cystathionine-forming) (MNXR1363_i), EC 4.2.1.22
   H2O + L-cystathionine dizwitterion <=> homocysteine zwitterion + L-serine  (intracellular)
   Genes: MXAN_RS09895 or MetaCyc_GIWU_980_MONOMER or MetaCyc_GIWU_1558_MONOMER or MetaCyc_GIWU_2020_MONOMER or MetaCyc_GIWU_4135_MONOMER
   KEGG R01290

2. Trimethylaminoacetate:L-homosysteine S-methyltransferase (MNXR949_i), EC 2.1.1.5
   homocysteine zwitterion + betaine <=> N,N-dimethylglycine zwitterion + L-methionine zwitterion  (intracellular)
   Genes: metH or MXAN_RS29870
   KEGG R02821

3. O-phospho-L-serine phosphohydrolase (MNXR4486_i), EC 3.1.3.2, 3.1.3.26, 3.1.3.3, 3.1.3.8
   H2O + O-phospho-L-serine <=> L-serine + phosphate  (intracellular)
   Genes: serB or MetaCyc_GIWU_1077_MONOMER
   KEGG R00582

4. 5,10-Methylenetetrahydrofolate:glycine hydroxymethyltransferase (MNXR2619_i), EC 2.1.2.1
   (6R)-5,10-methylenetetrahydrofolate + H2O + glycine <=> L-serine + (6S)-5,6,7,8-tetrahydrofolate  (intracellular)
   Genes: glyA or gcvT or ygfZ or MetaCyc_GIWU_4731_MONOMER
   KEGG R00945

5. L-serine ammonia-lyase (MNXR4812_i), EC 4.2.1.13, 4.3.1.15, 4.3.1.17, 4.3.1.19
   NH4(+) + pyruvate <=> L-serine  (intracellular)
   Genes: MXAN_RS29995 or ilvA or MetaCyc_GIWU_6140_MONOMER
   KEGG R00220

6. CDP-diacylglycerol:L-serine 3-phosphatidyltransferase (MNXR58187_i), EC 2.7.8.8
   H(+) + CMP + 3-sn-phosphatidyl-L-serine <=> a CDP-diacylglycerol + L-serine  (intracellular)
   Genes: pssA or MXAN_RS14080 or MetaCyc_GIWU_1424_MONOMER or MetaCyc_GIWU_2883_MONOMER
   KEGG R01800

7. L-serine hydro-lyase [adding 1-C-(indol-3-yl)glycerol 3-phosphate; L-tryptophan and glyceraldehyde-3-phosphate-forming] (MNXR5139_i), EC 4.2.1.20
   H2O + D-glyceraldehyde 3-phosphate + L-tryptophan zwitterion <=> L-serine + (1S,2R)-1-C-(indol-3-yl)glycerol 3-phosphate(2-)  (intracellular)
   Genes: trpB or trpA or MetaCyc_GIWU_6021_MONOMER or MetaCyc_GIWU_6022_MONOMER
   KEGG R02722

8. L-serine hydro-lyase (adding hydrogen sulfide, L-cysteine-forming) (MNXR35532_i), EC 4.2.1.22, 4.4.1.1
   H2O + L-cysteine zwitterion <=> H(+) + L-serine + hydrogen sulfide  (intracellular)
   Genes: MXAN_RS09895
   KEGG R00891

9. L-Serine:glyoxylate aminotransferase (MNXR5465_i), EC 2.6.1.45
   L-serine + glyoxylate <=> glycine + 3-hydroxypyruvate  (intracellular)
   Genes: glyA
   KEGG R00588

10. L-Allothreonine acetaldehyde-lyase (MNXR5056_i), EC 4.1.2.48, 4.1.2.49, 4.1.2.5
   glycine + acetaldehyde <=> L-allothreonine zwitterion  (intracellular)
   Genes: ltaE or MetaCyc_GIWU_1419_MONOMER
   KEGG R06171

11. sarcosine:oxygen oxidoreductase (demethylating) (MNXR4772_i), EC 1.5.3.1
   H2O + sarcosine + dioxygen <=> hydrogen peroxide + glycine + formaldehyde  (intracellular)
   Genes: MXAN_RS19265 or MetaCyc_GIWU_3930_MONOMER
   KEGG R00610

12. sarcosine:electron-transfer flavoprotein oxidoreductase (demethylating) (MNXR59169_i), EC 1.5.8.3
   H2O + Electron-transferring flavoprotein + sarcosine <=> a reduced electron-transfer flavoprotein + glycine + formaldehyde  (intracellular)
   Genes: MXAN_RS19265
   KEGG R00611

13. L-threonine acetaldehyde-lyase (glycine-forming) (MNXR5055_i), EC 4.1.2.48, 4.1.2.5
   glycine + acetaldehyde <=> L-threonine zwitterion  (intracellular)
   Genes: ltaE
   KEGG R00751

14. L-threonine ammonia-lyase (2-oxobutanoate-forming) (MNXR5058_i), EC 4.3.1.19
   NH4(+) + 2-oxobutanoate <=> L-threonine zwitterion  (intracellular)
   Genes: ilvA or MetaCyc_GIWU_5831_MONOMER
   KEGG R00996

15. O-phospho-L-homoserine phosphate-lyase (adding water;L-threonine-forming) (MNXR5064_i), EC 4.2.3.1, 4.2.99.2
   O-phosphonato-L-homoserine(2-) + H2O <=> L-threonine zwitterion + phosphate  (intracellular)
   Genes: thrC or MetaCyc_GIWU_3379_MONOMER
   KEGG R01466

16. L-threonine:NAD+ oxidoreductase (MNXR5057_i), EC 1.1.1.103
   2 H(+) + NADH(2-) + L-2-amino-3-oxobutanoate <=> L-threonine zwitterion + NAD(+)  (intracellular)
   Genes: MetaCyc_GIWU_6744_MONOMER
   KEGG R01465

17. 3-Phospho-D-glycerate:NAD+ 2-oxidoreductase (MNXR4184_i), EC 1.1.1.95
   H(+) + NADH(2-) + 3-phospho-hydroxypyruvate <=> 3-phospho-D-glycerate + NAD(+)  (intracellular)
   Genes: serA or MetaCyc_GIWU_6305_MONOMER
   KEGG R01513

18. 2-Phospho-D-glycerate 2,3-phosphomutase (MNXR4195_i), EC 5.4.2.1, 5.4.2.4
   3-phospho-D-glycerate <=> 2-phospho-D-glycerate  (intracellular)
   Genes: gpmI or MXAN_RS12435 or MXAN_RS26810 or MXAN_RS27765 or MXAN_RS29445 or MetaCyc_GIWU_4745_MONOMER or MetaCyc_GIWU_5489_MONOMER or MetaCyc_GIWU_6026_MONOMER or MetaCyc_GIWU_1224_MONOMER
   KEGG R01518

19. ATP:(R)-glycerate 2-phosphotransferase (MNXR2757_i), EC 2.7.1.165, 2.7.1.31
   H(+) + 2-phospho-D-glycerate + ADP <=> D-glycerate + ATP  (intracellular)
   Genes: MetaCyc_GIWU_5528_MONOMER
   KEGG R08572

20. ATP:(R)-glycerate 3-phosphotransferase (MNXR2756_i), EC 2.7.1.31
   H(+) + 3-phospho-D-glycerate + ADP <=> D-glycerate + ATP  (intracellular)
   Genes: MXAN_RS26990 or MetaCyc_GIWU_5528_MONOMER
   KEGG R01514

21. D-Glycerate:NADP+ 2-oxidoreductase (MNXR3016_i), EC 1.1.1.79, 1.1.1.81, 1.1.1.92
   H(+) + 3-hydroxypyruvate + NADPH <=> D-glycerate + NADP(+)  (intracellular)
   KEGG R01392

22. L-Aspartate-4-semialdehyde:NADP+ oxidoreductase (phosphorylating) (MNXR832_i), EC 1.2.1.11
   H(+) + 4-phosphonato-L-aspartic acid(2-) + NADPH <=> L-aspartate 4-semialdehyde + NADP(+) + phosphate  (intracellular)
   Genes: MXAN_RS12375 or asd or MetaCyc_GIWU_3023_MONOMER
   KEGG R02291

23. L-Homoserine:NAD+ oxidoreductase (MNXR3044_i), EC 1.1.1.3
   H(+) + NADH(2-) + L-aspartate 4-semialdehyde <=> L-homoserine zwitterion + NAD(+)  (intracellular)
   Genes: thrA or thrA
   KEGG R01773

24. ATP:L-homoserine O-phosphotransferase (MNXR3047_i), EC 2.7.1.39
   H(+) + O-phosphonato-L-homoserine(2-) + ADP <=> ATP + L-homoserine zwitterion  (intracellular)
   Genes: MXAN_RS12190 or MetaCyc_GIWU_2501_MONOMER
   KEGG R01771

25. L-homoserine:NADP+ oxidoreductase (MNXR3045_i), EC 1.1.1.3
   H(+) + L-aspartate 4-semialdehyde + NADPH <=> L-homoserine zwitterion + NADP(+)  (intracellular)
   Genes: thrA or thrA or MetaCyc_GIWU_959_MONOMER or MetaCyc_GIWU_2256_MONOMER
   KEGG R01775

26. dihydrolipoylprotein:NAD+ oxidoreductase (MNXR2572_i), EC 1.8.1.4
   H(+) + NADH(2-) + lipoylprotein <=> dihydrolipoylprotein + NAD(+)  (intracellular)
   Genes: MXAN_RS01365 or lpdA
   KEGG R03815

27. S-aminomethyldihydrolipoylprotein:(6S)-tetrahydrofolate aminomethyltransferase (ammonia-forming) (MNXR55550_i), EC 2.1.2.10
   NH4(+) + dihydrolipoylprotein + (6R)-5,10-methylenetetrahydrofolate <=> (6S)-5,6,7,8-tetrahydrofolate + S(8)-aminomethyldihydrolipoylprotein  (intracellular)
   Genes: gcvT or ygfZ or glyA
   KEGG R04125

28. glycine:lipoylprotein oxidoreductase (decarboxylating and acceptor-aminomethylating) (MNXR55549_i), EC 1.4.4.2
   CO(2) + S(8)-aminomethyldihydrolipoylprotein <=> glycine + lipoylprotein  (intracellular)
   Genes: gcvP
   KEGG R03425

29. Acetyl-CoA:glycine C-acetyltransferase (MNXR2743_i), EC 2.3.1.29, 2.3.1.37
   H(+) + CoA + L-2-amino-3-oxobutanoate <=> acetyl-CoA(4-) + glycine  (intracellular)
   Genes: MXAN_RS04035 or MXAN_RS12430
   KEGG R00371

30. glycine:oxygen oxidoreductase (deaminating) (MNXR2774_i), EC 1.4.3.19, 1.4.3.3
   H2O + glycine + dioxygen <=> NH4(+) + hydrogen peroxide + glyoxylate  (intracellular)
   Genes: MetaCyc_GIWU_4195_MONOMER
   KEGG R00366

31. L-cystathionine cysteine-lyase (deaminating; 2-oxobutanoate-forming) (MNXR1358_i), EC 4.4.1.1
   H2O + L-cystathionine dizwitterion <=> NH4(+) + 2-oxobutanoate + L-cysteine zwitterion  (intracellular)
   Genes: MXAN_RS09870 or MetaCyc_GIWU_2020_MONOMER
   KEGG R01001

32. aminoacetone:oxygen oxidoreductase(deaminating) (MNXR314_i), EC 1.4.3.21, 1.4.3.4
   NH4(+) + hydrogen peroxide + methylglyoxal <=> ammonioacetone + H2O + dioxygen  (intracellular)
   Genes: MXAN_RS23940
   KEGG R02529

33. ATP:L-aspartate 4-phosphotransferase (MNXR861_i), EC 2.7.2.4
   ATP + L-aspartate(1-) <=> 4-phosphonato-L-aspartic acid(2-) + ADP  (intracellular)
   Genes: thrA or thrA or MXAN_RS16800 or MXAN_RS23675 or MetaCyc_GIWU_3436_MONOMER or MetaCyc_GIWU_4841_MONOMER
   KEGG R00480

34. 3-Phosphoserine:2-oxoglutarate aminotransferase (MNXR32268_i), EC 2.6.1.52
   2-oxoglutarate + O-phospho-L-serine <=> 3-phospho-hydroxypyruvate + L-glutamate  (intracellular)
   Genes: serC or MetaCyc_GIWU_4912_MONOMER
   KEGG R04173

Genes: gpmI, MXAN_RS12435, MXAN_RS26810, MXAN_RS27765, MXAN_RS29445, MetaCyc_GIWU_4745_MONOMER, MetaCyc_GIWU_5489_MONOMER, MetaCyc_GIWU_6026_MONOMER, MetaCyc_GIWU_1224_MONOMER, MXAN_RS26990, MetaCyc_GIWU_5528_MONOMER, serA, MetaCyc_GIWU_6305_MONOMER, MXAN_RS09895, MetaCyc_GIWU_980_MONOMER, MetaCyc_GIWU_1558_MONOMER, MetaCyc_GIWU_2020_MONOMER, MetaCyc_GIWU_4135_MONOMER, MXAN_RS09870, ltaE, MetaCyc_GIWU_1419_MONOMER, thrA, MXAN_RS16800, MXAN_RS23675, MetaCyc_GIWU_3436_MONOMER, MetaCyc_GIWU_4841_MONOMER, serC, MetaCyc_GIWU_4912_MONOMER, MXAN_RS19265, MetaCyc_GIWU_3930_MONOMER, serB, MetaCyc_GIWU_1077_MONOMER, glyA, gcvT, ygfZ, MetaCyc_GIWU_4731_MONOMER, ilvA, MetaCyc_GIWU_5831_MONOMER, thrC, MetaCyc_GIWU_3379_MONOMER, MXAN_RS04035, MXAN_RS12430, MXAN_RS12375, asd, MetaCyc_GIWU_3023_MONOMER, MXAN_RS29995, MetaCyc_GIWU_6140_MONOMER, MXAN_RS12190, MetaCyc_GIWU_2501_MONOMER, gcvP, MetaCyc_GIWU_959_MONOMER, MetaCyc_GIWU_2256_MONOMER, MXAN_RS23940, MXAN_RS01365, lpdA, pssA, MXAN_RS14080, MetaCyc_GIWU_1424_MONOMER, MetaCyc_GIWU_2883_MONOMER, trpB, trpA, MetaCyc_GIWU_6021_MONOMER, MetaCyc_GIWU_6022_MONOMER, metH, MXAN_RS29870, MetaCyc_GIWU_6744_MONOMER, MetaCyc_GIWU_4195_MONOMER